AGORA2 Proteus mirabilis C05028: Nucleotide interconversion
Organism: Proteus mirabilis C05028
83 reactions and 67 genes.
Reactions are grouped by the subsystem they have in other AGORA2 strains.

- 2,3-cyclic UMP(1-) + H2O => 3-UMP(2-) + H+ in the cytoplasm. 2,3-Cyclic UMP 3-nucleotidohydrolase (EC 3.1.4.16), encoded by D491_RS0107525 or WP_004248998.1.
- 2,3-Cyclic CMP + H2O => 3-cmp + H+ in the cytoplasm. 2,3-Cyclic CMP 3-nucleotidohydrolase (EC 3.1.4.16), encoded by D491_RS0107525 or WP_004248998.1.
- 2,3-Cyclic AMP + H2O => 3-AMP(2-) + H+ in the cytoplasm. 2,3-Cyclic AMP 3-nucleotidohydrolase (EC 3.1.4.16), encoded by D491_RS0107525 or WP_004248998.1.
- 2,3-Cyclic GMP + H2O => 3-GMP + H+ in the cytoplasm. 2,3-Cyclic GMP 3-nucleotidohydrolase (EC 3.1.4.16), encoded by WP_004248998.1 or D491_RS0107525.
- AMP + ATP <=> 2 ADP in the cytoplasm. Adenylate Kinase (EC 2.7.4.3), encoded by 1245027.3.73_17.peg.
- AMP + GTP <=> ADP + GDP in the cytoplasm. Adentylate Kinase (GTP) (EC 2.7.4.10, 2.7.4.4), encoded by 1245027.3.73_17.peg.
- ATP => 3,5-cyclic AMP(1-) + Diphosphate in the cytoplasm. Adenylate Cyclase (EC 4.6.1.1), encoded by D491_RS0106300 or WP_004245571.1 or D491_RS0112610 or WP_004251474.1 or WP_017628773.1 or D491_RS0116505 or D491_RS0112610 or WP_004251474.1 or WP_017628773.1 or D491_RS0116505 or D491_RS0106300 or WP_004245571.1.
- 3,5-cyclic AMP(1-) + H2O => AMP + H+ in the cytoplasm. 3, 5-Cyclic-Nucleotide Phosphodiesterase (EC 3.1.4.17, 3.1.4.53), encoded by D491_RS0112670.
- ADPribose + H2O => AMP + 2 H+ + alpha-D-Ribose 5-phosphate in the cytoplasm. ADPribose Diphosphatase (EC 3.6.1.13), encoded by WP_017628392.1 or D491_RS0112665.
- AMP + H2O + H+ => IMP + Ammonium in the cytoplasm. Adenosine Monophosphate Deaminase (EC 3.5.4.17, 3.5.4.6), encoded by D491_RS0115155.
- L-aspartate + GTP + IMP => N6-(1,2-Dicarboxyethyl)-AMP + GDP + 2 H+ + phosphate in the cytoplasm. Adenylosuccinate Synthase (EC 6.3.4.4), encoded by 1245027.3.3189.peg.
- H2O + IMP + NAD+ => H+ + NADH + Xanthosine 5-phosphate in the cytoplasm. IMP Dehydrogenase (EC 1.1.1.205), encoded by 1245027.3.676_19.peg.
- ATP + L-glutamine + H2O + Xanthosine 5-phosphate => AMP + L-glutamate + GMP + 2 H+ + Diphosphate in the cytoplasm. GMP Synthase (EC 6.3.5.2), encoded by 1245027.3.675_17.peg.
- ATP + GMP <=> ADP + GDP in the cytoplasm. Guanylate Kinase (GMP:ATP) (EC 2.7.4.8), encoded by D491_RS0114045 or WP_004246821.1 or WP_004246821.1 or D491_RS0114045.
- dATP + GMP <=> dADP + GDP in the cytoplasm. guanylate kinase (GMPdATP) (EC 2.7.4.8), encoded by WP_004246821.1 or D491_RS0114045.
- AMP + dATP <=> ADP + dADP in the cytoplasm. adenylate kinase (dATP), encoded by 1245027.3.73_17.peg.
- ATP + dADP <=> ADP + dATP in the cytoplasm. Nucleoside-Diphosphate Kinase (ATP:dADP) (EC 2.7.4.6), encoded by D491_RS0102025 or WP_004243827.1.
- ATP + dAMP(2-) <=> ADP + dADP in the cytoplasm. ATP:AMP Phosphotransferase Ec:2.7.4.11, encoded by WP_004244278.1 or D491_RS0100570.
- GMP + H2O => Guanosine + phosphate in the cytoplasm. 5-Nucleotidase (GMP) (EC 3.1.3.5), encoded by D491_RS0107535 or D491_RS0100595.
- ATP + Guanosine => ADP + GMP + H+ in the cytoplasm. guanosine kinase (EC 2.7.1.73), encoded by D491_RS0100585.
- Guanosine + H2O + H+ <=> Ammonium + xanthosine in the cytoplasm. Guanosine Aminohydrolase (EC 3.5.4.15), encoded by D491_RS0110600.
- phosphate + xanthosine <=> alpha-D-Ribose 1-phosphate + Xanthine in the cytoplasm. Purine-Nucleoside Phosphorylase (Xanthosine) (EC 2.4.2.-, 2.4.2.1), encoded by D491_RS0112300 or WP_004249423.1.
- Adenosine + phosphate <=> Adenine + alpha-D-Ribose 1-phosphate in the cytoplasm. Purine-Nucleoside Phosphorylase (Adenosine) (EC 2.4.2.1), encoded by D491_RS0112300 or WP_004249423.1.
- H2O + Xanthosine 5-phosphate => phosphate + xanthosine in the cytoplasm. 5-Nucleotidase (XMP) (EC 3.1.3.5), encoded by D491_RS0107535 or D491_RS0100595.
- AMP + H2O => Adenine + alpha-D-Ribose 5-phosphate in the cytoplasm. AMP nucleosidase (EC 3.2.2.4), encoded by WP_004248038.1 or D491_RS0105335.
- P(1),P(4)-bis(5-adenosyl) tetraphosphate(4-) + H2O => 2 ADP + 2 H+ in the cytoplasm. Ap4A hydrolase (EC 3.6.1.41), encoded by D491_RS0112720.
- H2O + adenosine 3,5-bismonophosphate(4-) => AMP + phosphate in the cytoplasm. 3, 5-Bisphosphate Nucleotidase (EC 3.1.3.7, 3.1.3.97), encoded by D491_RS0116225.
- 3,5-Cyclic nucleotide + H2O <=> Nucleoside 5-phosphate in the cytoplasm. 3,5-Cyclic-nucleotide 5-nucleotidohydrolase, encoded by D491_RS0112670.
- ATP + Cytidine => ADP + CMP + H+ in the cytoplasm. ATPcytidine 5-Phosphotransferase (EC 2.7.1.213, 2.7.1.48), encoded by D491_RS0110650 or WP_004247591.1.
- Cytidine + GTP => CMP + GDP + H+ in the cytoplasm. cytidine kinase (GTP) (EC 2.7.1.213, 2.7.1.48), encoded by D491_RS0110650 or WP_004247591.1.
- ATP + CMP <=> ADP + CDP in the cytoplasm. Cytidylate Kinase (CMP) (EC 2.7.4.14, 2.7.4.25), encoded by D491_RS0110325 or WP_004244585.1.
- AMP + CTP <=> ADP + CDP in the cytoplasm. adenylate kinase (CTP), encoded by 1245027.3.73_17.peg.
- ATP + CDP <=> ADP + CTP in the cytoplasm. Nucleoside-Diphosphate Kinase (ATP:CDP) (EC 2.7.4.6), encoded by D491_RS0102025 or WP_004243827.1.
- CTP + H2O + H+ => Ammonium + UTP in the cytoplasm. dCTP deaminase (EC 3.5.4.13), encoded by WP_004244515.1 or D491_RS0110645.
- ATP + Ammonium + UTP => ADP + CTP + 2 H+ + phosphate in the cytoplasm. CTP Synthase (NH3) (EC 6.3.4.2), encoded by D491_RS0108315 or D491_RS0114550 or WP_004246387.1.
- CTP + Reduced thioredoxin => dCTP + H2O + Oxidized thioredoxin in the cytoplasm. ribonucleoside-triphosphate reductase (CTP) (EC 1.17.4.2), encoded by D491_RS0115870.
- AMP + dCTP <=> ADP + dCDP in the cytoplasm. adenylate kinase (dCTP), encoded by 1245027.3.73_17.peg.
- ATP + dCMP <=> ADP + dCDP in the cytoplasm. Cytidylate Kinase (dCMP) (EC 2.7.4.13, 2.7.4.14, 2.7.4.25), encoded by D491_RS0110325 or WP_004244585.1.
- ATP + dCDP <=> ADP + dCTP in the cytoplasm. Nucleoside-Diphosphate Kinase (ATP:dCDP) (EC 2.7.4.6), encoded by D491_RS0102025 or WP_004243827.1.
- dCTP + H2O + H+ => dUTP + Ammonium in the cytoplasm. dCTP deaminase (EC 3.5.4.13), encoded by WP_004244515.1 or D491_RS0110645.
- AMP + dUTP <=> ADP + dUDP in the cytoplasm. adenylate kinase (dUTP), encoded by 1245027.3.73_17.peg.
- ATP + dUDP <=> ADP + dUTP in the cytoplasm. Nucleoside-Diphosphate Kinase (ATP:dUDP) (EC 2.7.4.6), encoded by D491_RS0102025 or WP_004243827.1.
- ATP + dUMP <=> ADP + dUDP in the cytoplasm. ATP:dUMP Phosphotransferase (EC 3.2.1.18), encoded by WP_004246821.1 or D491_RS0114045 or WP_004247091.1.
- Cytidine + UTP => CMP + H+ + UDP in the cytoplasm. UTPcytidine 5-phosphotransferase (EC 2.7.1.48), encoded by D491_RS0110650 or WP_004247591.1.
- ATP + UDP <=> ADP + UTP in the cytoplasm. Nucleoside-Diphosphate Kinase (ATP:UDP) (EC 2.7.4.6), encoded by 1245027.3.360_16.peg.
- Reduced thioredoxin + UTP => dUTP + H2O + Oxidized thioredoxin in the cytoplasm. ribonucleoside-triphosphate reductase (UTP) (EC 1.17.4.2), encoded by D491_RS0115870.
- AMP + UTP <=> ADP + UDP in the cytoplasm. Uridine triphosphate:AMP phosphotransferase (EC 2.7.4.10), encoded by 1245027.3.73_17.peg.
- CDP + Reduced thioredoxin => dCDP + H2O + Oxidized thioredoxin in the cytoplasm. Ribonucleoside-Diphosphate Reductase (CDP) (EC 1.17.4.1), encoded by D491_RS0102650 or (D491_RS0117245 and D491_RS0117250 and D491_RS0117240) or D491_RS0102655.
- ATP + dGMP <=> ADP + dGDP in the cytoplasm. Deoxyguanylate Kinase (dGMP:ATP) (EC 2.7.4.12, 2.7.4.13, 2.7.4.8), encoded by D491_RS0114045 or WP_004246821.1 or D491_RS0114045 or WP_004246821.1.
- AMP + dGTP <=> ADP + dGDP in the cytoplasm. adenylate kinase (dGTP), encoded by 1245027.3.73_17.peg.
- ATP + dGDP <=> ADP + dGTP in the cytoplasm. Nucleoside-Diphosphate Kinase (ATP:dGDP) (EC 2.7.4.6), encoded by D491_RS0102025 or WP_004243827.1.
- dGTP + H2O => Deoxyguanosine + triphosphate(5-) in the cytoplasm. Nucleoside triphosphate tripolyhydrolase (EC 3.1.5.1), encoded by D491_RS0108290.
- AMP + triphosphate(5-) <=> ADP + Diphosphate in the cytoplasm. adenylate kinase (Inorganic triphosphate) (EC 2.7.4.3), encoded by WP_004244278.1 or D491_RS0100570.
- ATP + Deoxyuridine => ADP + dUMP + H+ in the cytoplasm. Deoxyuridine Kinase (ATP:Deoxyuridine) (EC 2.7.1.145, 2.7.1.21), encoded by WP_004243248.1 or D491_RS0103965 or WP_017627875.1.
- dUMP + 5,10-Methylenetetrahydrofolate => 7,8-Dihydrofolate + dTMP in the cytoplasm. Thymidylate Synthase (EC 2.1.1.45), encoded by 1245027.3.2498_20.peg.
- ATP + dTMP => ADP + dTDP in the cytoplasm. DTMP Kinase (EC 2.7.4.12, 2.7.4.13, 2.7.4.9), encoded by D491_RS0109520 or WP_004247091.1.
- AMP + dTTP <=> ADP + dTDP in the cytoplasm. adenylate kinase (dTTP), encoded by 1245027.3.73_17.peg.
- ATP + dTDP <=> ADP + dTTP in the cytoplasm. Nucleoside-Diphosphate Kinase (ATP:dTDP) (EC 2.7.4.6), encoded by D491_RS0102025 or WP_004243827.1.
- Deoxyuridine + phosphate <=> 2-Deoxy-D-ribose 1-phosphate + uracil in the cytoplasm. Deoxyuridine Phosphorylase (EC 2.4.2.1, 2.4.2.2, 2.4.2.3, 2.4.2.4), encoded by D491_RS0112300 or WP_004249423.1.
- Guanosine 3-diphosphate 5-triphosphate + H2O => H+ + phosphate + Guanosine 3,5-bis(diphosphate) in the cytoplasm. guanosine-5-triphosphate,3-diphosphate diphosphatase (EC 3.6.1.40), encoded by WP_004246357.1 or D491_RS0116635.
- H2O + Guanosine 3,5-bis(diphosphate) => GDP + Diphosphate in the cytoplasm. guanosine-3,5-bis(diphosphate) 3-diphosphatase (EC 3.1.7.2), encoded by D491_RS0114035.
- 2 GTP + H+ <=> Bis(5-guanosyl) tetraphosphate/GppppG + Diphosphate in the cytoplasm. GTP:GTP guanylyltransferase, encoded by WP_017628371.1 or WP_017628192.1.
- H2O + Inosine => Hypoxanthine + D-ribose in the cytoplasm. Inosine hydrolase (EC 3.2.2.8), encoded by WP_017628709.1.
- ATP + GDP <=> ADP + GTP in the cytoplasm. Nucleoside-Diphosphate Kinase (ATP:GDP) (EC 2.7.4.6), encoded by D491_RS0102025 or WP_004243827.1.
- ATP + dIDP <=> ADP + dITP(4-) in the cytoplasm. Nucleoside-Diphosphate Kinase (ATP:DIDP) (EC 2.7.4.6), encoded by WP_004243827.1.
- ATP + Nucleoside phosphate <=> ADP + Nucleoside diphosphate in the cytoplasm. ATP:nucleoside-phosphate phosphotransferase, encoded by WP_004246821.1 or D491_RS0114045.
- dAMP(2-) + H2O => 2-deoxyadenosine + phosphate in the cytoplasm. 5-Nucleotidase (dAMP) (EC 3.1.3.5, 3.1.3.89), encoded by D491_RS0107535 or D491_RS0100595.
- 2-deoxyadenosine + H2O + H+ => Deoxyinosine + Ammonium in the cytoplasm. Deoxyadenosine Deaminase (EC 3.5.4.4), encoded by D491_RS0104885.
- AMP + H2O => Adenosine + phosphate in the cytoplasm. 5-Nucleotidase (AMP) (EC 3.1.3.5), encoded by D491_RS0107535 or D491_RS0100595.
- Adenosine + ATP => ADP + AMP + H+ in the cytoplasm. Adenosine Kinase (EC 2.7.1.20, 2.7.1.74), encoded by D491_RS0101220 or WP_004244087.1.
- dGMP + H2O => Deoxyguanosine + phosphate in the cytoplasm. 5-Nucleotidase (dGMP) (EC 3.1.3.5, 3.1.3.89), encoded by D491_RS0107535 or D491_RS0100595.
- 3,5-cyclic GMP(1-) + H2O => GMP + H+ in the cytoplasm. 3, 5-Cyclic-Nucleotide Phosphodiesterase (EC 3.1.4.17, 3.1.4.35), encoded by D491_RS0112670.
- ADP + Reduced thioredoxin => dADP + H2O + Oxidized thioredoxin in the cytoplasm. Ribonucleoside-Diphosphate Reductase (ADP) (EC 1.17.4.1), encoded by D491_RS0102650 or (D491_RS0117240 and D491_RS0117250 and D491_RS0117245) or D491_RS0102655.
- GDP + Reduced thioredoxin => dGDP + H2O + Oxidized thioredoxin in the cytoplasm. Ribonucleoside-Diphosphate Reductase (GDP) (EC 1.17.4.1), encoded by D491_RS0102650 or (D491_RS0117240 and D491_RS0117250 and D491_RS0117245) or D491_RS0102655.
- Reduced thioredoxin + UDP => dUDP + H2O + Oxidized thioredoxin in the cytoplasm. Ribonucleoside-Diphosphate Reductase (UDP) (EC 1.17.4.1), encoded by D491_RS0102650 or (D491_RS0117240 and D491_RS0117250 and D491_RS0117245) or D491_RS0102655.
- ATP + Reduced thioredoxin => dATP + H2O + Oxidized thioredoxin in the cytoplasm. ribonucleoside-triphosphate reductase (ATP) (EC 1.17.4.2), encoded by D491_RS0115870.
- GTP + Reduced thioredoxin => dGTP + H2O + Oxidized thioredoxin in the cytoplasm. ribonucleoside-triphosphate reductase (GTP) (EC 1.17.4.2), encoded by D491_RS0115870.
- ATP + H+ + sulfate => 5-adenylyl sulfate(2-) + Diphosphate in the cytoplasm. Sulfate Adenylyltransferase (EC 2.7.7.4), encoded by 1245027.3.12_10.peg or 1245027.3.13_9.peg.
- 5-adenylyl sulfate(2-) + ATP => ADP + H+ + Phosphoadenosine phosphosulfate in the cytoplasm. Adenylyl-Sulfate Kinase (EC 2.7.1.25), encoded by 1245027.3.14.peg.
- ATP + Thymidine => ADP + dTMP + H+ in the cytoplasm. Thymidine Kinase (ATP:Thymidine) (EC 2.7.1.145, 2.7.1.21), encoded by D491_RS0103965 or WP_004243248.1 or WP_017627875.1.
- ATP + UMP <=> ADP + UDP in the cytoplasm. UMP Kinase (EC 2.7.4.14, 2.7.4.22, 2.7.4.4), encoded by WP_004244278.1 or D491_RS0100570 or D491_RS0114045 or WP_004246821.1.
- Cytidine + ITP(3-) => CMP + H+ + IDP(3-) in the cytoplasm. ITPcytidine 5-phosphotransferase (EC 2.7.4.14), encoded by WP_004244585.1 or D491_RS0110325.
- ATP + IDP(3-) <=> ADP + ITP(3-) in the cytoplasm. Nucleoside-Diphosphate Kinase (ATP:IDP) (EC 2.7.4.6), encoded by D491_RS0102025 or WP_004243827.1.